One subsystem of AGORA2 Haemophilus parahaemolyticus G321, a genome-scale metabolic model of Haemophilus parahaemolyticus G321, version 2.01: 3 reactions and 5 genes.
Reactions are grouped by the subsystem they have in other AGORA2 strains.

reaction | equation | compartment | EC | gene rule | PMID
Acetoacetyl Coenzyme A:Acetate Coa-Transferase | Acetoacetate + ATP + CoA => Acetoacetyl-CoA + AMP + Diphosphate | cytoplasm | 6.2.1.16 | (BN1185_RS01550 or BN1185_RS02200) and unknown gene | -
2-Oxobutanoate formate lyase | 2-Oxobutanoate + CoA => Formate + Propanoyl-CoA | cytoplasm | 2.3.1.54 | BN1185_RS03095 or BN1185_RS03685 | -
Phosphate acetyltransferase | phosphate + Propanoyl-CoA => CoA + Propanoyl phosphate | cytoplasm | 2.3.1.8 | BN1185_RS00680 | -

Subsystem: Propanoate metabolism